Phenylalanine, tyrosine and tryptophan biosynthesis in Lacticaseibacillus rhamnosus ATCC 21052
Subsystem of Lactobacillus rhamnosus ATCC 21052 (Tjmoutinho/Lactobacillus), a genome-scale metabolic model of Lacticaseibacillus rhamnosus ATCC 21052. It holds 6 reactions and 7 genes.
The model file names no subsystems; reactions are grouped by the subsystem or pathway that their identifiers have in BiGG, VMH, KEGG or MetaCyc, so a group may be only a fragment of its pathway.

1. L-arogenate:2-oxoglutarate aminotransferase, EC 2.6.1.57, 2.6.1.78
   Oxaloacetate + Pretyrosine <=> L-Aspartate + Prephenate  (cytosol)
   Genes: 1002365_._5_._peg_._2461 or 1002365_._5_._peg_._2786

2. N-(5-Phospho-D-ribosyl)anthranilate:pyrophosphate phosphoribosyl-transferase, EC 2.4.2.18
   Anthranilate + PRPP => PPi + H+ + N-5-phosphoribosyl-anthranilate  (cytosol)
   Genes: 1002365_._5_._peg_._928

3. N-(5-Phospho-beta-D-ribosyl)anthranilate ketol-isomerase, EC 5.3.1.24
   N-5-phosphoribosyl-anthranilate <=> 1-(2-carboxyphenylamino)-1-deoxyribulose 5-phosphate  (cytosol)
   Genes: 1002365_._5_._peg_._926

4. 1-(2-Carboxyphenylamino)-1-deoxy-D-ribulose-5-phosphate carboxy-lyase(cyclizing), EC 4.1.1.48
   H+ + 1-(2-carboxyphenylamino)-1-deoxyribulose 5-phosphate => H2O + CO2 + Indoleglycerol phosphate  (cytosol)
   Genes: 1002365_._5_._peg_._927

5. (1S,2R)-1-C-(indol-3-yl)glycerol 3-phosphate D-glyceraldehyde-3-phosphate-lyase, EC 4.1.2.8, 4.2.1.20
   Indoleglycerol phosphate <=> Glyceraldehyde3-phosphate + indol  (cytosol)
   Genes: 1002365_._5_._peg_._924 and 1002365_._5_._peg_._925

6. L-serine hydro-lyase (adding indole; L-tryptophan-forming), EC 4.2.1.122, 4.2.1.20
   L-Serine + indol => H2O + L-Tryptophan  (cytosol)
   Genes: 1002365_._5_._peg_._924 and 1002365_._5_._peg_._925